Peptidoglycan biosynthesis - Streptococcus agalactiae NGBS061
KEGG pathway sage00550
Organism: Streptococcus agalactiae NGBS061 (Prokaryotes > Bacteria > Bacilli > Streptococcus)
The steps and any description are KEGG's general ones. This genome's genes are matched to them by orthology.
Class: Metabolism > Glycan biosynthesis and metabolism

## Reactions
  UDP-N-acetyl-alpha-D-glucosamine => UDP-N-acetyl-3-(1-carboxyvinyl)-D-glucosamine. Phosphoenolpyruvate + UDP-N-acetyl-alpha-D-glucosamine <=> UDP-N-acetyl-3-(1-carboxyvinyl)-D-glucosamine + Orthophosphate (R00660, EC 2.5.1.7). Catalysed by UDP-N-acetylglucosamine 1-carboxyvinyltransferase: EN72_04950, EN72_05065.
  UDP-N-acetyl-3-(1-carboxyvinyl)-D-glucosamine => UDP-N-acetylmuramate. UDP-N-acetylmuramate + NAD+ <=> UDP-N-acetyl-3-(1-carboxyvinyl)-D-glucosamine + NADH + H+ (R03191, EC 1.3.1.98). Catalysed by UDP-N-acetylmuramate dehydrogenase: murB (EN72_06205).
  UDP-N-acetylmuramate => UDP-N-acetylmuramoyl-L-alanine. ATP + UDP-N-acetylmuramate + L-Alanine <=> ADP + Orthophosphate + UDP-N-acetylmuramoyl-L-alanine (R03193, EC 6.3.2.8). Catalysed by UDP-N-acetylmuramate--alanine ligase: EN72_08750.
  UDP-N-acetylmuramoyl-L-alanine => UDP-N-acetylmuramoyl-L-alanyl-D-glutamate. ATP + UDP-N-acetylmuramoyl-L-alanine + D-Glutamate <=> ADP + Orthophosphate + UDP-N-acetylmuramoyl-L-alanyl-D-glutamate (R02783, EC 6.3.2.9). Catalysed by UDP-N-acetylmuramoylalanine--D-glutamate ligase: murD (EN72_02765).
  UDP-N-acetylmuramoyl-L-alanyl-D-glutamate => UDP-N-acetylmuramoyl-L-alanyl-gamma-D-glutamyl-L-lysine. ATP + UDP-N-acetylmuramoyl-L-alanyl-D-glutamate + L-Lysine <=> ADP + Orthophosphate + UDP-N-acetylmuramoyl-L-alanyl-gamma-D-glutamyl-L-lysine (R02786, EC 6.3.2.7). Catalysed by UDP-N-acetylmuramoyl-L-alanyl-D-glutamate-L-lysine ligase: EN72_07725.
  UDP-N-acetylmuramoyl-L-alanyl-gamma-D-glutamyl-L-lysine + D-Alanyl-D-alanine => UDPMurNAc(oyl-L-Ala-D-gamma-Glu-L-Lys-D-Ala-D-Ala). ATP + UDP-N-acetylmuramoyl-L-alanyl-gamma-D-glutamyl-L-lysine + D-Alanyl-D-alanine <=> ADP + Orthophosphate + UDPMurNAc(oyl-L-Ala-D-gamma-Glu-L-Lys-D-Ala-D-Ala) (R04573, EC 6.3.2.10). Catalysed by UDP-N-acetylmuramoyl-tripeptide--D-alanyl-D-alanine ligase: EN72_04580.
  UDPMurNAc(oyl-L-Ala-D-gamma-Glu-L-Lys-D-Ala-D-Ala) + di-trans,poly-cis-Undecaprenyl phosphate => MurAc(oyl-L-Ala-D-gamma-Glu-L-Lys-D-Ala-D-Ala)-diphospho-undecaprenol. UDPMurNAc(oyl-L-Ala-D-gamma-Glu-L-Lys-D-Ala-D-Ala) + di-trans,poly-cis-Undecaprenyl phosphate <=> UMP + MurAc(oyl-L-Ala-D-gamma-Glu-L-Lys-D-Ala-D-Ala)-diphospho-undecaprenol (R05629, EC 2.7.8.13). Catalysed by phospho-N-acetylmuramoyl-pentapeptide-transferase: EN72_01790.
  MurAc(oyl-L-Ala-D-gamma-Glu-L-Lys-D-Ala-D-Ala)-diphospho-undecaprenol => Undecaprenyl-diphospho-N-acetylmuramoyl-(N-acetylglucosamine)-L-alanyl-gamma-D-glutamyl-L-lysyl-D-alanyl-D-alanine. MurAc(oyl-L-Ala-D-gamma-Glu-L-Lys-D-Ala-D-Ala)-diphospho-undecaprenol + UDP-N-acetyl-alpha-D-glucosamine <=> Undecaprenyl-diphospho-N-acetylmuramoyl-(N-acetylglucosamine)-L-alanyl-gamma-D-glutamyl-L-lysyl-D-alanyl-D-alanine + UDP (R05662, EC 2.4.1.227). Catalysed by UDP-N-acetylglucosamine--N-acetylmuramyl-(pentapeptide) pyrophosphoryl-undecaprenol N-acetylglucosamine transferase: EN72_02770.
  Undecaprenyl-diphospho-N-acetylmuramoyl-(N-acetylglucosamine)-L-alanyl-gamma-D-glutamyl-L-lysyl-D-alanyl-D-alanine => Undecaprenyl-diphospho-N-acetylmuramoyl-(N-acetylglucosamine)-L-alanyl-D-isoglutaminyl-L-lysyl-D-alanyl-D-alanine. ATP + Undecaprenyl-diphospho-N-acetylmuramoyl-(N-acetylglucosamine)-L-alanyl-gamma-D-glutamyl-L-lysyl-D-alanyl-D-alanine + Ammonia <=> ADP + Orthophosphate + Undecaprenyl-diphospho-N-acetylmuramoyl-(N-acetylglucosamine)-L-alanyl-D-isoglutaminyl-L-lysyl-D-alanyl-D-alanine (R05030, EC 6.3.5.13). Catalysed by lipid II isoglutaminyl synthase (glutamine-hydrolysing): EN72_05150; lipid II isoglutaminyl synthase (glutamine-hydrolysing): EN72_05155.
  Undecaprenyl-diphospho-N-acetylmuramoyl-(N-acetylglucosamine)-L-alanyl-gamma-D-glutamyl-L-lysyl-D-alanyl-D-alanine => Undecaprenyl-diphospho-N-acetylmuramoyl-(N-acetylglucosamine)-L-alanyl-gamma-D-glutamyl-L-lysyl-(L-alanyl)-D-alanyl-D-alanine. L-Alanyl-tRNA + Undecaprenyl-diphospho-N-acetylmuramoyl-(N-acetylglucosamine)-L-alanyl-gamma-D-glutamyl-L-lysyl-D-alanyl-D-alanine <=> tRNA(Ala) + Undecaprenyl-diphospho-N-acetylmuramoyl-(N-acetylglucosamine)-L-alanyl-gamma-D-glutamyl-L-lysyl-(L-alanyl)-D-alanyl-D-alanine (R08779, EC 2.3.2.10). Catalysed by serine/alanine adding enzyme: EN72_02930, EN72_02935.
  Undecaprenyl-diphospho-N-acetylmuramoyl-(N-acetylglucosamine)-L-alanyl-gamma-D-glutamyl-L-lysyl-(L-alanyl)-D-alanyl-D-alanine => Undecaprenyl-diphospho-N-acetylmuramoyl-(N-acetylglucosamine)-L-alanyl-gamma-D-glutamyl-L-lysyl-(L-alanyl-L-alanyl)-D-alanyl-D-alanine. L-Alanyl-tRNA + Undecaprenyl-diphospho-N-acetylmuramoyl-(N-acetylglucosamine)-L-alanyl-gamma-D-glutamyl-L-lysyl-(L-alanyl)-D-alanyl-D-alanine <=> tRNA(Ala) + Undecaprenyl-diphospho-N-acetylmuramoyl-(N-acetylglucosamine)-L-alanyl-gamma-D-glutamyl-L-lysyl-(L-alanyl-L-alanyl)-D-alanyl-D-alanine (R08780, EC 2.3.2.-). Catalysed by alanine adding enzyme: EN72_02925, EN72_07505.
  UDP-N-acetylmuramoyl-L-alanyl-gamma-D-glutamyl-meso-2,6-diaminopimelate + D-Alanyl-D-alanine => UDP-N-acetylmuramoyl-L-alanyl-D-glutamyl-6-carboxy-L-lysyl-D-alanyl-D-alanine. ATP + UDP-N-acetylmuramoyl-L-alanyl-gamma-D-glutamyl-meso-2,6-diaminopimelate + D-Alanyl-D-alanine <=> ADP + Orthophosphate + UDP-N-acetylmuramoyl-L-alanyl-D-glutamyl-6-carboxy-L-lysyl-D-alanyl-D-alanine (R04617, EC 6.3.2.10). Catalysed by UDP-N-acetylmuramoyl-tripeptide--D-alanyl-D-alanine ligase: EN72_04580.
  UDP-N-acetylmuramoyl-L-alanyl-D-glutamyl-6-carboxy-L-lysyl-D-alanyl-D-alanine + di-trans,poly-cis-Undecaprenyl phosphate => Undecaprenyl-diphospho-N-acetylmuramoyl-L-alanyl-D-glutamyl-meso-2,6-diaminopimeloyl-D-alanyl-D-alanine. UDP-N-acetylmuramoyl-L-alanyl-D-glutamyl-6-carboxy-L-lysyl-D-alanyl-D-alanine + di-trans,poly-cis-Undecaprenyl phosphate <=> UMP + Undecaprenyl-diphospho-N-acetylmuramoyl-L-alanyl-D-glutamyl-meso-2,6-diaminopimeloyl-D-alanyl-D-alanine (R05630, EC 2.7.8.13). Catalysed by phospho-N-acetylmuramoyl-pentapeptide-transferase: EN72_01790.
  Undecaprenyl-diphospho-N-acetylmuramoyl-L-alanyl-D-glutamyl-meso-2,6-diaminopimeloyl-D-alanyl-D-alanine => Undecaprenyl-diphospho-N-acetylmuramoyl-(N-acetylglucosamine)-L-alanyl-D-glutamyl-meso-2,6-diaminopimeloyl-D-alanyl-D-alanine. Undecaprenyl-diphospho-N-acetylmuramoyl-L-alanyl-D-glutamyl-meso-2,6-diaminopimeloyl-D-alanyl-D-alanine + UDP-N-acetyl-alpha-D-glucosamine <=> Undecaprenyl-diphospho-N-acetylmuramoyl-(N-acetylglucosamine)-L-alanyl-D-glutamyl-meso-2,6-diaminopimeloyl-D-alanyl-D-alanine + UDP (R05032, EC 2.4.1.227). Catalysed by UDP-N-acetylglucosamine--N-acetylmuramyl-(pentapeptide) pyrophosphoryl-undecaprenol N-acetylglucosamine transferase: EN72_02770.
  UDP-N-acetyl-3-(1-carboxyvinyl)-D-glucosamine => UDP-N-acetylmuramate. UDP-N-acetylmuramate + NADP+ <=> UDP-N-acetyl-3-(1-carboxyvinyl)-D-glucosamine + NADPH + H+ (R03192, EC 1.3.1.98). Catalysed by UDP-N-acetylmuramate dehydrogenase: murB.
  D-Alanine <=> D-Alanyl-D-alanine. ATP + 2 D-Alanine <=> ADP + Orthophosphate + D-Alanyl-D-alanine (R01150, EC 6.3.2.4). Catalysed by D-alanine-D-alanine ligase: EN72_04575.
  di-trans,poly-cis-Undecaprenol => di-trans,poly-cis-Undecaprenyl phosphate. ATP + di-trans,poly-cis-Undecaprenol <=> ADP + di-trans,poly-cis-Undecaprenyl phosphate (R05626, EC 2.7.1.66). Catalysed by undecaprenol kinase: EN72_08250.
  trans,trans-Farnesyl diphosphate => di-trans,poly-cis-Undecaprenyl diphosphate. trans,trans-Farnesyl diphosphate + 8 Isopentenyl diphosphate <=> di-trans,poly-cis-Undecaprenyl diphosphate + 8 Diphosphate (R06447, EC 2.5.1.31). Catalysed by undecaprenyl diphosphate synthase: EN72_10055.
  di-trans,poly-cis-Undecaprenyl diphosphate => di-trans,poly-cis-Undecaprenyl phosphate. di-trans,poly-cis-Undecaprenyl diphosphate + H2O <=> di-trans,poly-cis-Undecaprenyl phosphate + Orthophosphate (R05627, EC 3.6.1.27). Catalysed by undecaprenyl-diphosphatase: EN72_00960.

## Other genes on the map
  EN72_01840: penicillin-binding protein [K05366; EC 2.4.99.28, 3.4.16.4]
  EN72_10805: penicillin-binding protein [K12555; EC 2.4.99.28, 3.4.16.4]
  EN72_04545: cell division protein FtsW [K03588; EC 2.4.99.28]
  EN72_03525: rod shape-determining protein RodA [K05837; EC 2.4.99.28]
  EN72_01005: peptidase M15 [K07258; EC 3.4.16.4]
  EN72_00735: D-alanyl-D-alanine carboxypeptidase [K07260; EC 3.4.17.14]
  EN72_07510: choline-binding protein [K07260; EC 3.4.17.14]
  EN72_01090: transglycosylase [K03693]
  EN72_04565: penicillin-binding protein 2B [K00687]
  EN72_01785: penicillin-binding protein [K12556]
